Lysine metabolism in Bifidobacterium longum subsp. infantis
Subsystem of Bifidobacterium longum infantis ATCC 15697 (SysBioengLab/iLR578), a genome-scale metabolic model of Bifidobacterium longum subsp. infantis. It holds 10 reactions and 8 genes.

reaction | equation | compartment | EC | gene rule | PMID
6-Amino-2-oxohexanoate cyclation | 6-amino-2-oxohexanoic acid <-> 1-piperideine-2-carboxylate + H2O | cytosol | - | - | -
N-acetyl-L,L-diaminopimelate deacetylase | H2O + N6-Acetyl-LL-2,6-diaminoheptanedioate <-> LL-2,6-Diaminoheptanedioate + acetate | cytosol | 3.5.1.47 | Blon_0756 | -
diaminopimelate epimerase | LL-2,6-Diaminoheptanedioate <-> meso-2,6-Diaminoheptanedioate | cytosol | 5.1.1.7 | Blon_0769 | -
diaminopimelate decarboxylase | meso-2,6-Diaminoheptanedioate + H+ -> CO2 + L-lysinium(1+) | cytosol | 4.1.1.20 | Blon_2317 | -
dihydrodipicolinate synthase | L-Aspartate 4-semialdehyde + pyruvate -> 2,3-Dihydrodipicolinate + 2 H2O + H+ | cytosol | 4.3.3.7 | Blon_2034 or Blon_0651 | -
dihydrodipicolinate reductase (NADPH) | 2,3-Dihydrodipicolinate + H+ + NADPH -> NADP+ + 2,3,4,5-Tetrahydrodipicolinate | cytosol | 1.3.1.26 | Blon_2035 | -
tetrahydrodipicolinate succinylase | H2O + Succinyl-CoA + 2,3,4,5-Tetrahydrodipicolinate -> CoA + N-Succinyl-2-L-amino-6-oxoheptanedioate | cytosol | 2.3.1.117 | Blon_0595 | -
succinyldiaminopimelate transaminase | 2-Oxoglutarate + N-Succinyl-LL-2,6-diaminoheptanedioate <-> L-glutamate(1-) + N-Succinyl-2-L-amino-6-oxoheptanedioate | cytosol | 2.6.1.17 | - | -
L-2-Amino-6-oxopimelate conversion to 2,3,4,5-Tetrahydrodipicolinate (spontaneous) | L-2-Amino-6-oxopimelate -> H2O + H+ + 2,3,4,5-Tetrahydrodipicolinate | cytosol | - | - | -
succinyl-diaminopimelate desuccinylase | H2O + N-Succinyl-LL-2,6-diaminoheptanedioate -> LL-2,6-Diaminoheptanedioate + Succinate | cytosol | 3.5.1.18 | Blon_2303 | -